One subsystem of Intestinimonas_butyriciproducens_ER1_SEED_model (LuisSoares/MMinte), a genome-scale metabolic model of Intestinimonas butyriciproducens: 8 reactions and 20 genes.
The model file names no subsystems; reactions are grouped by the subsystem or pathway that their identifiers have in BiGG, VMH, KEGG or MetaCyc, so a group may be only a fragment of its pathway.

reaction | equation | compartment | EC | gene rule | PMID
(2S,3S)-3-hydroxy-2-methylbutanoyl-CoA:NAD+ oxidoreductase | NAD + 2-methyl-3-hydroxy-butyryl-CoA <-> NADH + H+ + 2-Methylacetoacetyl-CoA | cytosol_0 | 1.1.1.178, 1.1.1.35 | (unknown gene and (fig|1297617.3.peg.2842 or fig|1297617.3.peg.2515 or fig|1297617.3.peg.2902)) or (fig|1297617.3.peg.2842 or fig|1297617.3.peg.2515 or fig|1297617.3.peg.2902) | -
acetyl CoA propanoyl CoA 2 C acetyltransferase | Acetyl-CoA + Propionyl-CoA <-> CoA + 2-Methylacetoacetyl-CoA | cytosol_0 | 2.3.1.16, 2.3.1.9 | fig|1297617.3.peg.2517 or fig|1297617.3.peg.1524 or fig|1297617.3.peg.2935 or fig|1297617.3.peg.2635 or fig|1297617.3.peg.3396 or fig|1297617.3.peg.2898 or fig|1297617.3.peg.2419 | -
L-Isoleucine:2-oxoglutarate aminotransferase | 2-Oxoglutarate + L-Isoleucine <-> L-Glutamate + 3MOP | cytosol_0 | 2.6.1.42 | fig|1297617.3.peg.3637 | -
L-Valine:2-oxoglutarate aminotransferase | 2-Oxoglutarate + L-Valine <-> L-Glutamate + 3-Methyl-2-oxobutanoate | cytosol_0 | 2.6.1.42, 2.6.1.6 | fig|1297617.3.peg.3637 | -
L-Leucine:2-oxoglutarate aminotransferase | 2-Oxoglutarate + L-Leucine <-> L-Glutamate + 4MOP | cytosol_0 | 2.6.1.42, 2.6.1.6, 2.6.1.67 | fig|1297617.3.peg.3637 | -
(S)-3-Hydroxyisobutyryl-CoA hydro-lyase | H2O + Methacrylyl-CoA <-> (S)-3-Hydroxyisobutyryl-CoA | cytosol_0 | 4.2.1.17 | fig|1297617.3.peg.716 or fig|1297617.3.peg.1343 or fig|1297617.3.peg.1334 or fig|1297617.3.peg.2520 or fig|1297617.3.peg.196 or fig|1297617.3.peg.2522 or fig|1297617.3.peg.3025 | -
(2S,3S)-3-Hydroxy-2-methylbutanoyl-CoA hydro-liase | 2-methyl-3-hydroxy-butyryl-CoA <-> H2O + Tiglyl-CoA | cytosol_0 | 4.2.1.17 | fig|1297617.3.peg.716 or fig|1297617.3.peg.1343 or fig|1297617.3.peg.1334 or fig|1297617.3.peg.2520 or fig|1297617.3.peg.196 or fig|1297617.3.peg.2522 or fig|1297617.3.peg.3025 | -
Methylmalonyl CoA epimerase | L-methylmalonyl-CoA <-> D-methylmalonyl-CoA | cytosol_0 | 5.1.99.1 | fig|1297617.3.peg.2937 or fig|1297617.3.peg.2838 | -

Subsystem: Valine, leucine and isoleucine degradation